Pentose and glucuronate interconversions in Pelobacter propionicus (strain DSM 2379)
Subsystem of Path2Models BMID000000140880, a genome-scale metabolic model of Pelobacter propionicus (strain DSM 2379). It holds 3 reactions and 8 genes.
The model assigns no subsystems; reactions are grouped by the KEGG pathway of their KEGG reaction, so a group may be only a fragment of its pathway. Arrows are two-way because the pipeline did not curate directions.

reaction | equation | compartment | EC | gene rule | PMID
D-Ribulose-5-phosphate 3-epimerase | D-xylulose 5-phosphate(2-) ⇌ D-ribulose 5-phosphate(2-) | intracellular | 5.1.3.1 | Ppro_3241 or MetaCyc_GHL0_3298_MONOMER | -
UTP:alpha-D-glucose-1-phosphate uridylyltransferase | H(+) + diphosphate(3-) + UDP-D-glucose(2-) ⇌ H(+) + UTP (3-) + alpha-D-glucose 1-phosphate(2-) | intracellular | 2.7.7.9 | Ppro_0481 or MetaCyc_GHL0_485_MONOMER | -
UDP-glucose:NAD+ 6-oxidoreductase | H2O + UDP-D-glucose(2-) + 2 NAD(+) ⇌ 3 H(+) + 2 NADH(2-) + UDP-alpha-D-glucuronate(3-) | intracellular | 1.1.1.22 | Ppro_1022 or MetaCyc_GHL0_1062_MONOMER or MetaCyc_GHL0_2481_MONOMER or MetaCyc_GHL0_1033_MONOMER | -

Genes: Ppro_3241, MetaCyc_GHL0_3298_MONOMER, Ppro_0481, MetaCyc_GHL0_485_MONOMER, Ppro_1022, MetaCyc_GHL0_1062_MONOMER, MetaCyc_GHL0_2481_MONOMER, MetaCyc_GHL0_1033_MONOMER